Terpenoid backbone biosynthesis in an organism or community that the file does not name
Subsystem of gapfilled_cpd00099_c0 (C-CoMP-STC/GEM-mit1002), a genome-scale metabolic model of an organism or community that the file does not name. It holds 9 reactions and 9 genes.
The model file names no subsystems; reactions are grouped by the subsystem or pathway that their identifiers have in BiGG, VMH, KEGG or MetaCyc, so a group may be only a fragment of its pathway.

reaction | equation | compartment | EC | gene rule | PMID
rxn03958_c0: 1-Deoxy-D-xylulose-5-phosphate isomeroreductase | NADP + 2-C-methyl-D-erythritol4-phosphate ⇌ NADPH + H+ + 1-deoxy-D-xylulose5-phosphate | cytosol | 1.1.1.267 | 984 | -
rxn01501_c0: (R)-Mevalonate:NADP+ oxidoreductase (CoA acylating) | 2 NADPH + 2 H+ + HMG-CoA → 2 NADP + CoA + Mevalonic acid | cytosol | 1.1.1.34 | 3531 or 776 | -
rxn08352_c0: 1-hydroxy-2-methyl-2-(E)-butenyl 4-diphosphate reductase (dmpp) | NADH + H+ + 1-Hydroxy-2-methyl-2-butenyl 4-diphosphate → H2O + NAD + DMAPP | cytosol | 1.17.1.2 | 2649 | -
rxn03907_c0: CTP: 2-C-Methyl-D-erythritol 4-phosphate cytidylyltransferase | CTP + 2-C-methyl-D-erythritol4-phosphate → PPi + 4--cytidine5-diphospho-2-C-methyl-D-erythritol | cytosol | 2.7.7.60 | 611 | -
rxn03908_c0: ATP:4-(Cytidine 5'-diphospho)-2-C-methyl-D-erythritol 2-phosphotransferase | ATP + 4--cytidine5-diphospho-2-C-methyl-D-erythritol → ADP + H+ + 2-phospho-4--cytidine5-diphospho-2-C-methyl-D-erythritol | cytosol | 2.7.1.148 | 1449 | -
rxn03910_c0: 2-Phospho-4-(cytidine 5'-diphospho)-2-C-methyl-D-erythritol CMP-lyase (cyclizing) | 2-phospho-4--cytidine5-diphospho-2-C-methyl-D-erythritol ⇌ CMP + 2-C-methyl-D-erythritol2-4-cyclodiphosphate | cytosol | 4.6.1.12 | 610 | -
rxn04113_c0: isopentenyl-diphosphate:NAD(P)+ oxidoreductase | NADPH + H+ + 1-Hydroxy-2-methyl-2-butenyl 4-diphosphate → H2O + NADP + Isopentenyldiphosphate | cytosol | 1.17.1.2 | 2649 | -
rxn01466_c0: Geranyl-diphosphate:isopentenyl-diphosphate geranyltrans-transferase | Isopentenyldiphosphate + Geranyldiphosphate → PPi + H+ + Farnesyldiphosphate | cytosol | 2.5.1.10 | 2602 | -
rxn09037_c0: (2E,6E)-farnesyl-diphosphate:isopentenyl-diphosphate farnesyltranstransferase (adding 5 isopentenyl units) | 5 Isopentenyldiphosphate + Farnesyldiphosphate → 5 PPi + 5 H+ + Farnesylfarnesylgeraniol | cytosol | 2.5.1.90 | 559 | -

Genes: 984, 3531, 776, 610, 1449, 2649, 611, 2602, 559